Organism: Caenorhabditis elegans
Category: Metabolic

Summary:
A triglyceride (TG, triacylglycerol, TAG, or triacylglyceride) is an ester derived from glycerol and three fatty acids. Triglycerides are the main constituents of body fat in humans and other animals, as well as vegetable fat (Wikipedia). De novo biosynthesis of triglycerides is also known as the phosphatidic acid pathway. All membrane-localized enzymes are coloured dark green in the image. First, dihydroxyacetone phosphate (or glycerone phosphate) from glycolysis is used by the cytoplasmic enzyme glycerol-3-phosphate dehydrogenase [NAD(+)] to synthesize sn-glycerol 3-phosphate. Second, the mitochondrial outer membrane enzyme glycerol-3-phosphate acyltransferase esterifies an acyl-group to the sn-1 position of sn-glycerol 3-phosphate to form 1-acyl-sn-glycerol 3-phosphate (lysophosphatidic acid or LPA). The next three steps are localized to the endoplasmic reticulum membrane. The enzyme 1-acyl-sn-glycerol-3-phosphate acyltransferase converts LPA into phosphatidic acid (1,2-diacyl-sn-glycerol 3-phosphate) by esterifying an acyl-group to the sn-2 position of the glycerol backbone. Next, phosphatidate phosphatase catalyzes the conversion of phosphatidic acid into diacylglycerol. Last, the enzyme diacylglycerol O-acyltransferase synthesizes triacylglycerol from diacylglycerol and a fatty acyl-CoA.

Steps:
1. NADH + Dihydroxyacetone phosphate + Hydrogen Ion => NAD + Glycerol 3-phosphate; enzyme: Glycerol-3-phosphate dehydrogenase [NAD(+)], cytoplasmic (gpdh-2)
2. Tetradecanoyl-CoA + Glycerol 3-phosphate => Coenzyme A + LPA(14:0/0:0); enzyme: Probable glycerol-3-phosphate acyltransferase, mitochondrial (acl-6)
3. Transport: LPA(14:0/0:0) [Mitochondrial Outer Membrane] => LPA(14:0/0:0) [Endoplasmic Reticulum Membrane]
4. Stearoyl-CoA + LPA(14:0/0:0) => Coenzyme A + PA(14:0/18:0); enzyme: Putative 1-acyl-sn-glycerol-3-phosphate acyltransferase acl-1 (acl-1)
5. Water + PA(14:0/18:0) => DG(14:0/18:0/0:0) + Phosphate; enzyme: LiPIN (Mammalian lipodystrophy associated) homolog (lpin-1)
6. DG(14:0/18:0/0:0) + cis-Vaccenoyl-CoA => Coenzyme A + TG(14:0/18:0/18:1(11Z)); enzyme: O-acyltransferase (mboa-2)

Linked pathways:
Glycolysis via Dihydroxyacetone phosphate

Proteins:
Probable glycerol-3-phosphate dehydrogenase 2 (gpdh-2, P34517); O-acyltransferase (mboa-2, Q9NCE1); LiPIN (Mammalian lipodystrophy associated) homolog (lpin-1, Q9XXT5); Putative 1-acyl-sn-glycerol-3-phosphate acyltransferase acl-1 (acl-1, Q93841); Probable glycerol-3-phosphate acyltransferase, mitochondrial (acl-6, Q22949)

Metabolites:
Coenzyme A; DG(14:0/18:0/0:0); Dihydroxyacetone phosphate; Glycerol 3-phosphate; Hydrogen Ion; LPA(14:0/0:0); NAD; NADH; PA(14:0/18:0); Phosphate; Stearoyl-CoA; TG(14:0/18:0/18:1(11Z)); Tetradecanoyl-CoA; Water; cis-Vaccenoyl-CoA

Pathway: De Novo Triacylglycerol Biosynthesis TG(14:0/18:0/18:1(11Z)) (SMP0085512, PW086531)